# Citrate cycle (TCA cycle) - Ralstonia solanacearum Po82
KEGG pathway rsn00020
Organism: Ralstonia solanacearum Po82 (Prokaryotes > Bacteria > Betaproteobacteria > Ralstonia)
Genes are placed on KEGG's reference pathway by orthology. The organism may not use every step.
Class: Metabolism > Carbohydrate metabolism

Citrate cycle (TCA cycle, Krebs cycle) (module M00009, complete in this genome)
(1) Acetyl-CoA + Oxaloacetate <=> Citrate. Citrate + CoA <=> Acetyl-CoA + H2O + Oxaloacetate (R00351, EC 2.3.3.1). Catalysed by citrate synthase: gltA (RSPO_c01447).
(2) Citrate <=> Isocitrate. Citrate <=> cis-Aconitate + H2O (R01325, EC 4.2.1.3). Catalysed by aconitate hydratase: acnA3 (RSPO_m00179), acnA1 (RSPO_c01433). Then: Isocitrate <=> cis-Aconitate + H2O (R01900, EC 4.2.1.3). Catalysed by aconitate hydratase: acnA3, acnA1. Alternatively: Citrate <=> Isocitrate (R01324, EC 4.2.1.3). Catalysed by aconitate hydratase: acnA3, acnA1.
(3) Isocitrate => 2-Oxoglutarate. Isocitrate + NADP+ <=> Oxalosuccinate + NADPH + H+ (R01899, EC 1.1.1.42). Catalysed by isocitrate dehydrogenase: icd (RSPO_c00965). Then: Oxalosuccinate <=> 2-Oxoglutarate + CO2 (R00268, EC 1.1.1.42). Catalysed by isocitrate dehydrogenase: icd. Alternatively: Isocitrate + NADP+ <=> 2-Oxoglutarate + CO2 + NADPH + H+ (R00267, EC 1.1.1.42). Catalysed by isocitrate dehydrogenase: icd.
(4) 2-Oxoglutarate + Enzyme N6-(lipoyl)lysine => [Dihydrolipoyllysine-residue succinyltransferase] S-succinyldihydrolipoyllysine. 2-Oxoglutarate + Thiamin diphosphate <=> 3-Carboxy-1-hydroxypropyl-ThPP + CO2 (R00621, EC 1.2.4.2). Catalysed by 2-oxoglutarate dehydrogenase E1 component: odhA (RSPO_c02093). Then: 3-Carboxy-1-hydroxypropyl-ThPP + Enzyme N6-(lipoyl)lysine <=> [Dihydrolipoyllysine-residue succinyltransferase] S-succinyldihydrolipoyllysine + Thiamin diphosphate (R03316, EC 1.2.4.2). Catalysed by 2-oxoglutarate dehydrogenase E1 component: odhA. Alternatively: 2-Oxoglutarate + Enzyme N6-(lipoyl)lysine <=> [Dihydrolipoyllysine-residue succinyltransferase] S-succinyldihydrolipoyllysine + CO2 (R01700, EC 1.2.4.2). Catalysed by 2-oxoglutarate dehydrogenase E1 component: odhA.
(5) [Dihydrolipoyllysine-residue succinyltransferase] S-succinyldihydrolipoyllysine <=> Succinyl-CoA + Enzyme N6-(dihydrolipoyl)lysine. Succinyl-CoA + Enzyme N6-(dihydrolipoyl)lysine <=> CoA + [Dihydrolipoyllysine-residue succinyltransferase] S-succinyldihydrolipoyllysine (R02570, EC 2.3.1.61). Catalysed by 2-oxoglutarate dehydrogenase E2 component (dihydrolipoamide succinyltransferase): sucB (RSPO_c02091).
(6) Enzyme N6-(dihydrolipoyl)lysine <=> Enzyme N6-(lipoyl)lysine. Enzyme N6-(dihydrolipoyl)lysine + NAD+ <=> Enzyme N6-(lipoyl)lysine + NADH + H+ (R07618, EC 1.8.1.4). Catalysed by dihydrolipoyl dehydrogenase: lpdA (RSPO_c02090), pdhL (RSPO_c01679).
(7) Succinyl-CoA <=> Succinate. ATP + Succinate + CoA <=> ADP + Orthophosphate + Succinyl-CoA (R00405, EC 6.2.1.5). Catalysed by succinyl-CoA synthetase alpha subunit: sucD (RSPO_c02825); succinyl-CoA synthetase beta subunit: sucC (RSPO_c02826).
(8) Succinate <=> Fumarate. Quinone + Succinate <=> Hydroquinone + Fumarate (R02164, EC 1.3.5.1). Catalysed by succinate dehydrogenase flavoprotein subunit: sdhA (RSPO_c01444); succinate dehydrogenase iron-sulfur subunit: sdhB (RSPO_c01445); succinate dehydrogenase cytochrome b subunit: sdhC (RSPO_c01442); succinate dehydrogenase membrane anchor subunit: sdhD (RSPO_c01443).
(9) Fumarate <=> (S)-Malate. (S)-Malate <=> Fumarate + H2O (R01082, EC 4.2.1.2). Catalysed by fumarate hydratase, class I: fumA (RSPO_c01484); fumarate hydratase, class II: fumC (RSPO_m00715).
(10) (S)-Malate => Oxaloacetate. (S)-Malate + NAD+ <=> Oxaloacetate + NADH + H+ (R00342, EC 1.1.1.37). Catalysed by malate dehydrogenase: mdh (RSPO_c01440). Alternatively: (S)-Malate + Quinone <=> Oxaloacetate + Hydroquinone (R00361, EC 1.1.5.4). Catalysed by malate dehydrogenase (quinone): mqo (RSPO_m01130).

Pyruvate oxidation, pyruvate => acetyl-CoA (module M00307, complete in this genome)
(1) Pyruvate + Thiamin diphosphate => 2-(alpha-Hydroxyethyl)thiamine diphosphate. Pyruvate + Thiamin diphosphate <=> 2-(alpha-Hydroxyethyl)thiamine diphosphate + CO2 (R00014, EC 1.2.4.1). Catalysed by pyruvate dehydrogenase E1 component: aceE (RSPO_c01676).
(2) 2-(alpha-Hydroxyethyl)thiamine diphosphate + Enzyme N6-(lipoyl)lysine <=> [Dihydrolipoyllysine-residue acetyltransferase] S-acetyldihydrolipoyllysine + Thiamin diphosphate (R03270, EC 1.2.4.1). Catalysed by pyruvate dehydrogenase E1 component: aceE.
(3) [Dihydrolipoyllysine-residue acetyltransferase] S-acetyldihydrolipoyllysine <=> Acetyl-CoA + Enzyme N6-(dihydrolipoyl)lysine. Acetyl-CoA + Enzyme N6-(dihydrolipoyl)lysine <=> CoA + [Dihydrolipoyllysine-residue acetyltransferase] S-acetyldihydrolipoyllysine (R02569, EC 2.3.1.12). Catalysed by pyruvate dehydrogenase E2 component (dihydrolipoyllysine-residue acetyltransferase): aceF (RSPO_c01677).
  Alternative to steps 1-3: Pyruvate => Acetyl-CoA. Pyruvate + CoA + NAD+ <=> Acetyl-CoA + CO2 + NADH + H+ (R00209, EC 1.2.1.104). Catalysed by pyruvate dehydrogenase E1 component: aceE; dihydrolipoyl dehydrogenase: lpdA, pdhL; pyruvate dehydrogenase E2 component (dihydrolipoyllysine-residue acetyltransferase): aceF.
(4) Enzyme N6-(dihydrolipoyl)lysine <=> Enzyme N6-(lipoyl)lysine. Reaction R07618 (lpdA, pdhL), as in step 6 of module M00009.

Further reactions
  Oxaloacetate => Phosphoenolpyruvate. GTP + Oxaloacetate <=> GDP + Phosphoenolpyruvate + CO2 (R00431, EC 4.1.1.32). Catalysed by phosphoenolpyruvate carboxykinase (GTP): pckG (RSPO_c03347).
  Oxaloacetate => Phosphoenolpyruvate. ITP + Oxaloacetate <=> IDP + Phosphoenolpyruvate + CO2 (R00726, EC 4.1.1.32). Catalysed by phosphoenolpyruvate carboxykinase (GTP): pckG.

Modules complete in this genome
  Citrate cycle, first carbon oxidation, oxaloacetate => 2-oxoglutarate (M00010)
  Citrate cycle, second carbon oxidation, 2-oxoglutarate => oxaloacetate (M00011)
  Gluconeogenesis, oxaloacetate => fructose-6P (M00003)
  Citrate cycle (TCA cycle, Krebs cycle) (M00009)
  Pyruvate oxidation, pyruvate => acetyl-CoA (M00307)
  Methylcitrate cycle (M00982)
